One subsystem of 1261065.4 (emmamglass/bacterialvaginosis_interactions), a genome-scale metabolic model of Gardnerella vaginalis JCP8070: 4 reactions and 4 genes.
The model file names no subsystems; reactions are grouped by the subsystem or pathway that their identifiers have in BiGG, VMH, KEGG or MetaCyc, so a group may be only a fragment of its pathway.
Gene identifiers with a prefix, such as gvg:HMPREF0421_21285, appear to be sequence matches in KEGG and can belong to other species.

1. 3,4-Dihydroxyphenylglycolaldehyde Reductase, EC 1.1.1.1
   3,4-Dihydroxymandelaldehyde + NADH + H+ <=> 3,4-Dihydroxyphenylethyleneglycol + NAD  (cytosol)
   Genes: gvg:HMPREF0421_21285 or gvg:HMPREF0421_20841

2. 5-Oxopent-3-ene-1,2,5-tricarboxylate carboxy-lyase, EC 4.1.1.68
   5-Carboxy-2-oxohept-3-enedioate + H+ => 2-Hydroxyhepta-2,4-dienedioate + CO2  (cytosol)
   Genes: aad:TC41_0457

3. rxn02885, EC 5.3.2.M1, 5.3.3.-
   2-Oxohept-3-enedioate <=> 2-Hydroxyhepta-2,4-dienedioate  (cytosol)
   Genes: aad:TC41_0457

4. 3-(4-Hydroxyphenyl)pyruvate keto-enol-isomerase, EC 5.3.2.1
   p-hydroxyphenylpyruvate => 4-Hydroxy-enol-phenylpyruvate  (cytosol)
   Genes: sye:Syncc9902_1470

Subsystem: Tyrosine metabolism